NAD Metabolism in an organism or community that the file does not name
Subsystem of SRR9206507.asm1 (Gibbons-Lab/2021_microbiome_course_data), a genome-scale metabolic model of an organism or community that the file does not name. It holds 5 reactions and 3 genes.
The model file names no subsystems; reactions are grouped by the subsystem or pathway that their identifiers have in BiGG, VMH, KEGG or MetaCyc, so a group may be only a fragment of its pathway.

1. Nicotinate-mononucleotide adenylyltransferase (NADS2), EC 6.3.5.1
   ATP + Deamino-NAD+ + L-Glutamine + H2O -> AMP + L-Glutamate + H+ + NAD+ + Diphosphate  (cytosol)
   Genes: k141_11_33

2. Nicotinamide ribonucleotide phosphohydrolase (NMNHYD), EC 3.1.3.-, 3.1.3.5
   H2O + NMN -> Phosphate + N Ribosylnicotinamide  (cytosol)
   Genes: k141_12_123

3. Purine nucleoside phosphorylase (PNP), EC 2.4.2.1
   Phosphate + N Ribosylnicotinamide <-> H+ + Nicotinamide + Alpha-D-Ribose 1-phosphate  (cytosol)
   Genes: k141_49_74

4. Nucleotide phosphatase (NP1), EC 2.4.2.1
   H+ + Nicotinate + Alpha-D-Ribose 1-phosphate -> Nicotinate D-ribonucleoside + Phosphate  (cytosol)
   Genes: k141_49_74

5. 5'-nucleotidase (NT5C), EC 3.1.3.-, 3.1.3.5
   H2O + Nicotinate D-ribonucleotide -> Nicotinate D-ribonucleoside + Phosphate  (cytosol)
   Genes: k141_12_123